Pathway: Sulfur metabolism - Ralstonia solanacearum UY031
KEGG pathway rsy00920
Organism: Ralstonia solanacearum UY031 (Prokaryotes > Bacteria > Betaproteobacteria > Ralstonia)
Genes are placed on KEGG's reference pathway by orthology. The organism may not use every step.
Only part of this genome's gene assignments is listed here.
Class: Metabolism > Energy metabolism

## Assimilatory sulfate reduction, sulfate => H2S (module M00176, partly present)
Step 1: Sulfate <=> Adenylyl sulfate. ATP + Sulfate <=> Diphosphate + Adenylyl sulfate (R00529, EC 2.7.7.4). Catalysed by sulfate adenylyltransferase subunit 1: cysN (RSUY_25000); sulfate adenylyltransferase subunit 2: cysD (RSUY_25010).
Step 2: Adenylyl sulfate => 3'-Phosphoadenylyl sulfate. ATP + Adenylyl sulfate <=> ADP + 3'-Phosphoadenylyl sulfate (R00509, EC 2.7.1.25). Catalysed by adenylylsulfate kinase: cysC_1 (RSUY_02580), cysC_2 (RSUY_02790), cysC_3 (RSUY_33440).
Step 3: 3'-Phosphoadenylyl sulfate => Sulfite. Thioredoxin + 3'-Phosphoadenylyl sulfate <=> Thioredoxin disulfide + Sulfite + Adenosine 3',5'-bisphosphate (R02021, EC 1.8.4.8). Catalysed by phosphoadenosine phosphosulfate reductase: cysH (RSUY_25020).
Step 4: Sulfite <=> Hydrogen sulfide. Hydrogen sulfide + 3 NADP+ + 3 H2O <=> Sulfite + 3 NADPH + 3 H+ (R00858, EC 1.8.1.2). Catalysed by sulfite reductase (NADPH) hemoprotein beta-component: sir (RSUY_25040).

## Dimethylsulfoniopropionate (DMSP) degradation, demethylation pathway, DMSP => methanethiol (module M00990, partly present)
Step 1: S,S-Dimethyl-beta-propiothetin => 3-(Methylthio)propanoate. Reaction R10333.
Step 2: 3-(Methylthio)propanoate => 3-(Methylthio)propanoyl-CoA. ATP + 3-(Methylthio)propanoate + CoA <=> AMP + Diphosphate + 3-(Methylthio)propanoyl-CoA (R10820, EC 6.2.1.44). Catalysed by 3-(methylthio)propionyl---CoA ligase: dmdB (RSUY_20110).
Step 3: 3-(Methylthio)propanoyl-CoA => 3-(Methylthio)acryloyl-CoA. 3-(Methylthio)propanoyl-CoA + Acceptor <=> 3-(Methylthio)acryloyl-CoA + Reduced acceptor (R11130, EC 1.3.99.41). Catalysed by 3-(methylsulfanyl)propanoyl-CoA dehydrogenase: RSUY_13440, mmgC_2 (RSUY_27960).
Step 4: 3-(Methylthio)acryloyl-CoA => Methanethiol + Acetaldehyde. Reaction R10936.

## Further reactions
- L-Serine => O-Acetyl-L-serine. L-Serine + Acetyl-CoA <=> O-Acetyl-L-serine + CoA (R00586, EC 2.3.1.30). Catalysed by serine O-acetyltransferase: cysE (RSUY_15810).
- Thiosulfate => Sulfate. Thiosulfate + 5 H2O + 8 Ferricytochrome c <=> 2 Sulfate + 8 Ferrocytochrome c + 10 H+ (R10151). Catalysed by L-cysteine S-thiosulfotransferase: RSUY_02440.
- Hydrogen sulfide => Sulfur. Hydrogen sulfide + 2 Ferricytochrome c <=> Sulfur + 2 Ferrocytochrome c + 2 H+ (R09499, EC 1.8.2.3). Catalysed by sulfide dehydrogenase [flavocytochrome c] flavoprotein chain: fccB (RSUY_02370); cytochrome subunit of sulfide dehydrogenase: fccA (RSUY_02360).
- Thiosulfate => Sulfite. Thiosulfate + Cyanide ion <=> Sulfite + Thiocyanate (R01931, EC 2.8.1.1). Catalysed by thiosulfate/3-mercaptopyruvate sulfurtransferase: sseB (RSUY_12290).
- Alkanesulfonate => Sulfite. Alkanesulfonate + Reduced FMN + Oxygen <=> Aldehyde + FMN + Sulfite + H2O (R07210, EC 1.14.14.5). Catalysed by FMN reductase: ssuE (RSUY_17750); alkanesulfonate monooxygenase: ssuD (RSUY_17780).
- Methanesulfonic acid => Sulfite. Methanesulfonic acid + Reduced FMN + Oxygen <=> FMN + Sulfite + H2O + Formaldehyde (R10206, EC 1.14.14.34, 1.14.14.5). Catalysed by FMN reductase: ssuE; alkanesulfonate monooxygenase: ssuD.

## Other genes on the map
- RSUY_17860: Sulfate/thiosulfate import ATP-binding protein CysA [K02045; EC 7.3.2.3]
- cysT (RSUY_17840): Sulfate transport system permease protein CysT [K02046]
- cysW_2 (RSUY_17850): Sulfate transport system permease protein CysW [K02047]
- RSUY_00970: NMT1/THI5 like protein [K15553]
- ssuA_1 (RSUY_16250): Putative aliphatic sulfonates-binding protein precursor [K15553]
- ssuA_2 (RSUY_17760): Putative aliphatic sulfonates-binding protein precursor [K15553]
- ssuA_3 (RSUY_17770): Putative aliphatic sulfonates-binding protein precursor [K15553]
- RSUY_36660: hypothetical protein [K15553]
- ssuC_1 (RSUY_16270): Putative aliphatic sulfonates transport permease protein SsuC [K15554]
- ssuC_2 (RSUY_17790): Putative aliphatic sulfonates transport permease protein SsuC [K15554]
- ssuC_3 (RSUY_36670): Putative aliphatic sulfonates transport permease protein SsuC [K15554]
- cmpD_2 (RSUY_16260): Bicarbonate transport ATP-binding protein CmpD [K15555; EC 7.6.2.14]
- RSUY_17800: Aliphatic sulfonates import ATP-binding protein SsuB [K15555; EC 7.6.2.14]
- cmpD_4 (RSUY_36680): Bicarbonate transport ATP-binding protein CmpD [K15555; EC 7.6.2.14]
- sbp (RSUY_17740): Sulfate-binding protein precursor [K23163]

## Modules complete in this genome
- Sulfur oxidation, SOX system, thiosulfate => sulfate (M00595)
- Sulfide oxidation, sulfide => sulfur (M00985)
